tarmodelcandida only guolv (hongzhonglu/AlphaGEM): Glycerolipid metabolism (part 3 of 3)
Organism: an organism or community that the file does not name
325 reactions and 23 genes.

reaction | equation | compartment | EC | gene rule | PMID
r_3312: lysoPE (1-16:0) oleoyl-CoA acyltransferase, lipid particle | oleoyl-CoA + 1-acylglycerophosphoethanolamine (16:0) → coenzyme A + phosphatidylethanolamine (1-16:0, 2-18:1) | lp | 3.1.1.3 | A0A1D8PL60 | 20016004
r_3328: PE phospholipase A2 (1-16:0, 2-18:1), lipid particle | H2O + phosphatidylethanolamine (1-16:0, 2-18:1) → H+ + oleate + 1-acylglycerophosphoethanolamine (16:0) | lp | 3.1.1.3 | A0A1D8PIX8 | 22345606
r_3325: PE phospholipase A2 (1-16:1, 2-16:1), lipid particle | H2O + phosphatidylethanolamine (1-16:1, 2-16:1) → H+ + palmitoleate + 1-acylglycerophosphoethanolamine (16:1) | lp | 3.1.1.3 | A0A1D8PIX8 | 22345606
r_3313: lysoPE (1-16:1) oleoyl-CoA acyltransferase, lipid particle | oleoyl-CoA + 1-acylglycerophosphoethanolamine (16:1) → coenzyme A + phosphatidylethanolamine (1-16:1, 2-18:1) | lp | 3.1.1.3 | A0A1D8PL60 | 20016004
r_3329: PE phospholipase A2 (1-16:1, 2-18:1), lipid particle | H2O + phosphatidylethanolamine (1-16:1, 2-18:1) → H+ + oleate + 1-acylglycerophosphoethanolamine (16:1) | lp | 3.1.1.3 | A0A1D8PIX8 | 22345606
r_3326: PE phospholipase A2 (1-18:0, 2-16:1), lipid particle | H2O + phosphatidylethanolamine (1-18:0, 2-16:1) → H+ + palmitoleate + 1-acylglycerophosphoethanolamine (18:0) | lp | 3.1.1.3 | A0A1D8PIX8 | 22345606
r_3314: lysoPE (1-18:0) oleoyl-CoA acyltransferase, lipid particle | oleoyl-CoA + 1-acylglycerophosphoethanolamine (18:0) → coenzyme A + phosphatidylethanolamine (1-18:0, 2-18:1) | lp | 3.1.1.3 | A0A1D8PL60 | 20016004
r_3330: PE phospholipase A2 (1-18:0, 2-18:1), lipid particle | H2O + phosphatidylethanolamine (1-18:0, 2-18:1) → H+ + oleate + 1-acylglycerophosphoethanolamine (18:0) | lp | 3.1.1.3 | A0A1D8PIX8 | 22345606
r_3327: PE phospholipase A2 (1-18:1, 2-16:1), lipid particle | H2O + phosphatidylethanolamine (1-18:1, 2-16:1) → H+ + palmitoleate + 1-acylglycerophosphoethanolamine (18:1) | lp | 3.1.1.3 | A0A1D8PIX8 | 22345606
r_3315: lysoPE (1-18:1) oleoyl-CoA acyltransferase, lipid particle | oleoyl-CoA + 1-acylglycerophosphoethanolamine (18:1) → coenzyme A + phosphatidylethanolamine (1-18:1, 2-18:1) | lp | 3.1.1.3 | A0A1D8PL60 | 20016004
r_3331: PE phospholipase A2 (1-18:1, 2-18:1), lipid particle | H2O + phosphatidylethanolamine (1-18:1, 2-18:1) → H+ + oleate + 1-acylglycerophosphoethanolamine (18:1) | lp | 3.1.1.3 | A0A1D8PIX8 | 22345606
r_3332: PA kinase (1-16:0, 2-16:1), Golgi membrane | phosphatidate (1-16:0, 2-16:1) + H+ + ATP ⇌ ADP + 1,2-diacylglycerol 3-diphosphate (1-16:0, 2-16:1) | gm | - | - | -
r_3333: PA kinase (1-16:1, 2-16:1), Golgi membrane | phosphatidate (1-16:1, 2-16:1) + H+ + ATP ⇌ ADP + 1,2-diacylglycerol 3-diphosphate (1-16:1, 2-16:1) | gm | - | - | -
r_3334: PA kinase (1-18:0, 2-16:1), Golgi membrane | phosphatidate (1-18:0, 2-16:1) + H+ + ATP ⇌ ADP + 1,2-diacylglycerol 3-diphosphate (1-18:0, 2-16:1) | gm | - | - | -
r_3335: PA kinase (1-18:1, 2-16:1), Golgi membrane | phosphatidate (1-18:1, 2-16:1) + H+ + ATP ⇌ ADP + 1,2-diacylglycerol 3-diphosphate (1-18:1, 2-16:1) | gm | - | - | -
r_3336: PA kinase (1-16:0, 2-18:1), Golgi membrane | phosphatidate (1-16:0, 2-18:1) + H+ + ATP ⇌ ADP + 1,2-diacylglycerol 3-diphosphate (1-16:0, 2-18:1) | gm | - | - | -
r_3337: PA kinase (1-16:1, 2-18:1), Golgi membrane | phosphatidate (1-16:1, 2-18:1) + H+ + ATP ⇌ ADP + 1,2-diacylglycerol 3-diphosphate (1-16:1, 2-18:1) | gm | - | - | -
r_3338: PA kinase (1-18:0, 2-18:1), Golgi membrane | phosphatidate (1-18:0, 2-18:1) + H+ + ATP ⇌ ADP + 1,2-diacylglycerol 3-diphosphate (1-18:0, 2-18:1) | gm | - | - | -
r_3339: PA kinase (1-18:1, 2-18:1), Golgi membrane | phosphatidate (1-18:1, 2-18:1) + H+ + ATP ⇌ ADP + 1,2-diacylglycerol 3-diphosphate (1-18:1, 2-18:1) | gm | - | - | -
r_4277: acyl-CoA:sn-glycerol-3-phosphate 1-O-acyltransferase | Acyl-CoA + 1-acyl-sn-glycerol 3-phosphate ⇌ coenzyme A + 1,2-diacyl-sn-glycerol 3-phosphate | er | 2.3.1.51 | A0A1D8PJM5 or A0A1D8PD80 | -
r_4291: D-Glyceraldehyde:NAD+ oxidoreductase | D-glyceraldehyde + H2O + NAD ⇌ 2 H+ + NADH + D-Glycerate | cytosol | 1.2.1.3 | A0A1D8PC76 | -
r_4342: Glycerol-2-phosphate phosphohydrolase | H2O + glycerol 2-phosphate(2-) → glycerol + phosphate | cytosol | 3.1.3.19 | - | -
r_4435: glycerol-1-phosphate phosphohydrolase | H2O + glycerol 1-phosphate → glycerol + phosphate | cytosol | - | Q5A7M9 | -
r_2352: PA phosphatase (1-16:0, 2-16:1), vacuolar membrane | phosphatidate (1-16:0, 2-16:1) + H2O → phosphate + diglyceride (1-16:0, 2-16:1) + 2 H+ | vm | 3.1.3.4, 3.1.3.81 | A0A1D8PPA6 | 22345606
r_2353: PA phosphatase (1-16:0, 2-18:1), vacuolar membrane | H2O + phosphatidate (1-16:0, 2-18:1) → phosphate + diglyceride (1-16:0, 2-18:1) + 2 H+ | vm | 3.1.3.4, 3.1.3.81 | A0A1D8PPA6 | 22345606
r_2354: PA phosphatase (1-16:1, 2-16:1), vacuolar membrane | H2O + phosphatidate (1-16:1, 2-16:1) → phosphate + diglyceride (1-16:1, 2-16:1) + 2 H+ | vm | 3.1.3.4, 3.1.3.81 | A0A1D8PPA6 | 22345606
r_2355: PA phosphatase (1-16:1, 2-18:1), vacuolar membrane | H2O + phosphatidate (1-16:1, 2-18:1) → phosphate + diglyceride (1-16:1, 2-18:1) + 2 H+ | vm | 3.1.3.4, 3.1.3.81 | A0A1D8PPA6 | 22345606
r_2356: PA phosphatase (1-18:0, 2-16:1), vacuolar membrane | H2O + phosphatidate (1-18:0, 2-16:1) → phosphate + diglyceride (1-18:0, 2-16:1) + 2 H+ | vm | 3.1.3.4, 3.1.3.81 | A0A1D8PPA6 | 22345606
r_2357: PA phosphatase (1-18:0, 2-18:1), vacuolar membrane | H2O + phosphatidate (1-18:0, 2-18:1) → phosphate + diglyceride (1-18:0, 2-18:1) + 2 H+ | vm | 3.1.3.4, 3.1.3.81 | A0A1D8PPA6 | 22345606
r_2358: PA phosphatase (1-18:1, 2-16:1), vacuolar membrane | H2O + phosphatidate (1-18:1, 2-16:1) → phosphate + diglyceride (1-18:1, 2-16:1) + 2 H+ | vm | 3.1.3.4, 3.1.3.81 | A0A1D8PPA6 | 22345606
r_2359: PA phosphatase (1-18:1, 2-18:1), vacuolar membrane | H2O + phosphatidate (1-18:1, 2-18:1) → phosphate + diglyceride (1-18:1, 2-18:1) + 2 H+ | vm | 3.1.3.4, 3.1.3.81 | A0A1D8PPA6 | 22345606
r_2400: diacylglycerol acyltransferase (1-16:0, 2-16:1, 3-16:0), lipid particle | palmitoyl-CoA + diglyceride (1-16:0, 2-16:1) → coenzyme A + triglyceride (1-16:0, 2-16:1, 3-16:0) | lp | 2.3.1.20, 2.3.1.22 | Q59SS8 | 22345606
r_3264: TAG lipase (1-16:0, 2-16:1, 3-16:0), lipid particle | triglyceride (1-16:0, 2-16:1, 3-16:0) + H2O → H+ + palmitate + diglyceride (1-16:0, 2-16:1) | lp | 3.1.1.-, 3.1.1.3 | A0A1D8PDD7 or A0A1D8PIX8 or A0A1D8PL60 or Q5AM72 or Q5A4N0 | 22345606
r_2408: diacylglycerol acyltransferase (1-16:0, 2-16:1, 3-16:1), lipid particle | palmitoleoyl-CoA(4-) + diglyceride (1-16:0, 2-16:1) → coenzyme A + triglyceride (1-16:0, 2-16:1, 3-16:1) | lp | 2.3.1.20, 2.3.1.22 | Q59SS8 | 22345606
r_3265: TAG lipase (1-16:0, 2-16:1, 3-16:1), lipid particle | triglyceride (1-16:0, 2-16:1, 3-16:1) + H2O → H+ + palmitoleate + diglyceride (1-16:0, 2-16:1) | lp | 3.1.1.-, 3.1.1.3 | A0A1D8PDD7 or A0A1D8PIX8 or A0A1D8PL60 or Q5AM72 | 22345606
r_2416: diacylglycerol acyltransferase (1-16:0, 2-16:1, 3-18:0), lipid particle | stearoyl-CoA + diglyceride (1-16:0, 2-16:1) → coenzyme A + triglyceride (1-16:0, 2-16:1, 3-18:0) | lp | 2.3.1.20, 2.3.1.22 | Q59SS8 | 22345606
r_3266: TAG lipase (1-16:0, 2-16:1, 3-18:0), lipid particle | triglyceride (1-16:0, 2-16:1, 3-18:0) + H2O → H+ + stearate + diglyceride (1-16:0, 2-16:1) | lp | 3.1.1.-, 3.1.1.3 | A0A1D8PDD7 or A0A1D8PIX8 or A0A1D8PL60 or Q5AM72 | 22345606
r_2424: diacylglycerol acyltransferase (1-16:0, 2-16:1, 3-18:1), lipid particle | oleoyl-CoA + diglyceride (1-16:0, 2-16:1) → coenzyme A + triglyceride (1-16:0, 2-16:1, 3-18:1) | lp | 2.3.1.20, 2.3.1.22 | Q59SS8 | 22345606
r_3267: TAG lipase (1-16:0, 2-16:1, 3-18:1), lipid particle | triglyceride (1-16:0, 2-16:1, 3-18:1) + H2O → H+ + oleate + diglyceride (1-16:0, 2-16:1) | lp | 3.1.1.-, 3.1.1.3 | A0A1D8PDD7 or A0A1D8PIX8 or A0A1D8PL60 or Q5AM72 | 22345606
r_3296: DAG lipase (1-16:0, 2-16:1), lipid particle | diglyceride (1-16:0, 2-16:1) + H2O → H+ + palmitoleate + 1-monoglyceride (16:0) | lp | 3.1.1.3 | A0A1D8PL60 | 22345606
r_3308: MAG lipase (1-16:0), lipid particle | H2O + 1-monoglyceride (16:0) → H+ + palmitate + glycerol | lp | 3.1.1.23 | A0A1D8PEQ8 | 22345606
r_2401: diacylglycerol acyltransferase (1-16:0, 2-18:1, 3-16:0), lipid particle | palmitoyl-CoA + diglyceride (1-16:0, 2-18:1) → coenzyme A + triglyceride (1-16:0, 2-18:1, 3-16:0) | lp | 2.3.1.20, 2.3.1.22 | Q59SS8 | 22345606
r_3280: TAG lipase (1-16:0, 2-18:1, 3-16:0), lipid particle | triglyceride (1-16:0, 2-18:1, 3-16:0) + H2O → H+ + palmitate + diglyceride (1-16:0, 2-18:1) | lp | 3.1.1.-, 3.1.1.3 | A0A1D8PDD7 or A0A1D8PIX8 or A0A1D8PL60 or Q5AM72 | 22345606
r_2409: diacylglycerol acyltransferase (1-16:0, 2-18:1, 3-16:1), lipid particle | palmitoleoyl-CoA(4-) + diglyceride (1-16:0, 2-18:1) → coenzyme A + triglyceride (1-16:0, 2-18:1, 3-16:1) | lp | 2.3.1.20, 2.3.1.22 | Q59SS8 | 22345606
r_3281: TAG lipase (1-16:0, 2-18:1, 3-16:1), lipid particle | triglyceride (1-16:0, 2-18:1, 3-16:1) + H2O → H+ + palmitoleate + diglyceride (1-16:0, 2-18:1) | lp | 3.1.1.-, 3.1.1.3 | A0A1D8PDD7 or A0A1D8PIX8 or A0A1D8PL60 or Q5AM72 | 22345606
r_2417: diacylglycerol acyltransferase (1-16:0, 2-18:1, 3-18:0), lipid particle | stearoyl-CoA + diglyceride (1-16:0, 2-18:1) → coenzyme A + triglyceride (1-16:0, 2-18:1, 3-18:0) | lp | 2.3.1.20, 2.3.1.22 | Q59SS8 | 22345606
r_3282: TAG lipase (1-16:0, 2-18:1, 3-18:0), lipid particle | triglyceride (1-16:0, 2-18:1, 3-18:0) + H2O → H+ + stearate + diglyceride (1-16:0, 2-18:1) | lp | 3.1.1.-, 3.1.1.3 | A0A1D8PDD7 or A0A1D8PIX8 or A0A1D8PL60 or Q5AM72 | 22345606
r_2425: diacylglycerol acyltransferase (1-16:0, 2-18:1, 3-18:1), lipid particle | oleoyl-CoA + diglyceride (1-16:0, 2-18:1) → coenzyme A + triglyceride (1-16:0, 2-18:1, 3-18:1) | lp | 2.3.1.20, 2.3.1.22 | Q59SS8 | 22345606
r_3283: TAG lipase (1-16:0, 2-18:1, 3-18:1), lipid particle | triglyceride (1-16:0, 2-18:1, 3-18:1) + H2O → H+ + oleate + diglyceride (1-16:0, 2-18:1) | lp | 3.1.1.-, 3.1.1.3 | A0A1D8PDD7 or A0A1D8PIX8 or A0A1D8PL60 or Q5AM72 | 22345606
r_3300: DAG lipase (1-16:0, 2-18:1), lipid particle | diglyceride (1-16:0, 2-18:1) + H2O → H+ + oleate + 1-monoglyceride (16:0) | lp | 3.1.1.3 | A0A1D8PL60 | 22345606
r_2402: diacylglycerol acyltransferase (1-16:1, 2-16:1, 3-16:0), lipid particle | palmitoyl-CoA + diglyceride (1-16:1, 2-16:1) → coenzyme A + triglyceride (1-16:1, 2-16:1, 3-16:0) | lp | 2.3.1.20, 2.3.1.22 | Q59SS8 | 22345606
r_3268: TAG lipase (1-16:1, 2-16:1, 3-16:0), lipid particle | triglyceride (1-16:1, 2-16:1, 3-16:0) + H2O → H+ + palmitate + diglyceride (1-16:1, 2-16:1) | lp | 3.1.1.-, 3.1.1.3 | A0A1D8PDD7 or A0A1D8PIX8 or A0A1D8PL60 or Q5AM72 | 22345606
r_2410: diacylglycerol acyltransferase (1-16:1, 2-16:1, 3-16:1), lipid particle | palmitoleoyl-CoA(4-) + diglyceride (1-16:1, 2-16:1) → coenzyme A + triglyceride (1-16:1, 2-16:1, 3-16:1) | lp | 2.3.1.20, 2.3.1.22 | Q59SS8 | 22345606
r_3269: TAG lipase (1-16:1, 2-16:1, 3-16:1), lipid particle | triglyceride (1-16:1, 2-16:1, 3-16:1) + H2O → H+ + palmitoleate + diglyceride (1-16:1, 2-16:1) | lp | 3.1.1.-, 3.1.1.3 | A0A1D8PDD7 or A0A1D8PIX8 or A0A1D8PL60 or Q5AM72 | 22345606
r_2418: diacylglycerol acyltransferase (1-16:1, 2-16:1, 3-18:0), lipid particle | stearoyl-CoA + diglyceride (1-16:1, 2-16:1) → coenzyme A + triglyceride (1-16:1, 2-16:1, 3-18:0) | lp | 2.3.1.20, 2.3.1.22 | Q59SS8 | 22345606
r_3270: TAG lipase (1-16:1, 2-16:1, 3-18:0), lipid particle | triglyceride (1-16:1, 2-16:1, 3-18:0) + H2O → H+ + stearate + diglyceride (1-16:1, 2-16:1) | lp | 3.1.1.-, 3.1.1.3 | A0A1D8PDD7 or A0A1D8PIX8 or A0A1D8PL60 or Q5AM72 | 22345606
r_2426: diacylglycerol acyltransferase (1-16:1, 2-16:1, 3-18:1), lipid particle | oleoyl-CoA + diglyceride (1-16:1, 2-16:1) → coenzyme A + triglyceride (1-16:1, 2-16:1, 3-18:1) | lp | 2.3.1.20, 2.3.1.22 | Q59SS8 | 22345606
r_3271: TAG lipase (1-16:1, 2-16:1, 3-18:1), lipid particle | triglyceride (1-16:1, 2-16:1, 3-18:1) + H2O → H+ + oleate + diglyceride (1-16:1, 2-16:1) | lp | 3.1.1.-, 3.1.1.3 | A0A1D8PDD7 or A0A1D8PIX8 or A0A1D8PL60 or Q5AM72 | 22345606
r_3297: DAG lipase (1-16:1, 2-16:1), lipid particle | diglyceride (1-16:1, 2-16:1) + H2O → H+ + palmitoleate + 1-monoglyceride (16:1) | lp | 3.1.1.3 | Q5A4N0 or A0A1D8PL60 | 22345606
r_3309: MAG lipase (1-16:1), lipid particle | H2O + 1-monoglyceride (16:1) → H+ + palmitoleate + glycerol | lp | 3.1.1.23 | A0A1D8PEQ8 | 22345606
r_2403: diacylglycerol acyltransferase (1-16:1, 2-18:1, 3-16:0), lipid particle | palmitoyl-CoA + diglyceride (1-16:1, 2-18:1) → coenzyme A + triglyceride (1-16:1, 2-18:1, 3-16:0) | lp | 2.3.1.20, 2.3.1.22 | Q59SS8 | 22345606
r_3284: TAG lipase (1-16:1, 2-18:1, 3-16:0), lipid particle | triglyceride (1-16:1, 2-18:1, 3-16:0) + H2O → H+ + palmitate + diglyceride (1-16:1, 2-18:1) | lp | 3.1.1.-, 3.1.1.3 | A0A1D8PDD7 or A0A1D8PIX8 or A0A1D8PL60 or Q5AM72 | 22345606
r_2411: diacylglycerol acyltransferase (1-16:1, 2-18:1, 3-16:1), lipid particle | palmitoleoyl-CoA(4-) + diglyceride (1-16:1, 2-18:1) → coenzyme A + triglyceride (1-16:1, 2-18:1, 3-16:1) | lp | 2.3.1.20, 2.3.1.22 | Q59SS8 | 22345606
r_3285: TAG lipase (1-16:1, 2-18:1, 3-16:1), lipid particle | triglyceride (1-16:1, 2-18:1, 3-16:1) + H2O → H+ + palmitoleate + diglyceride (1-16:1, 2-18:1) | lp | 3.1.1.-, 3.1.1.3 | A0A1D8PDD7 or A0A1D8PIX8 or A0A1D8PL60 or Q5AM72 | 22345606
r_2419: diacylglycerol acyltransferase (1-16:1, 2-18:1, 3-18:0), lipid particle | stearoyl-CoA + diglyceride (1-16:1, 2-18:1) → coenzyme A + triglyceride (1-16:1, 2-18:1, 3-18:0) | lp | 2.3.1.20, 2.3.1.22 | Q59SS8 | 22345606
r_3286: TAG lipase (1-16:1, 2-18:1, 3-18:0), lipid particle | triglyceride (1-16:1, 2-18:1, 3-18:0) + H2O → H+ + stearate + diglyceride (1-16:1, 2-18:1) | lp | 3.1.1.-, 3.1.1.3 | A0A1D8PDD7 or A0A1D8PIX8 or A0A1D8PL60 or Q5AM72 | 22345606
r_2427: diacylglycerol acyltransferase (1-16:1, 2-18:1, 3-18:1), lipid particle | oleoyl-CoA + diglyceride (1-16:1, 2-18:1) → coenzyme A + triglyceride (1-16:1, 2-18:1, 3-18:1) | lp | 2.3.1.20, 2.3.1.22 | Q59SS8 | 22345606
r_3287: TAG lipase (1-16:1, 2-18:1, 3-18:1), lipid particle | triglyceride (1-16:1, 2-18:1, 3-18:1) + H2O → H+ + oleate + diglyceride (1-16:1, 2-18:1) | lp | 3.1.1.-, 3.1.1.3 | A0A1D8PDD7 or A0A1D8PIX8 or A0A1D8PL60 or Q5AM72 | 22345606
r_3301: DAG lipase (1-16:1, 2-18:1), lipid particle | diglyceride (1-16:1, 2-18:1) + H2O → H+ + oleate + 1-monoglyceride (16:1) | lp | 3.1.1.3 | A0A1D8PL60 | 22345606
r_2404: diacylglycerol acyltransferase (1-18:0, 2-16:1, 3-16:0), lipid particle | palmitoyl-CoA + diglyceride (1-18:0, 2-16:1) → coenzyme A + triglyceride (1-18:0, 2-16:1, 3-16:0) | lp | 2.3.1.20, 2.3.1.22 | Q59SS8 | 22345606
r_3272: TAG lipase (1-18:0, 2-16:1, 3-16:0), lipid particle | triglyceride (1-18:0, 2-16:1, 3-16:0) + H2O → H+ + palmitate + diglyceride (1-18:0, 2-16:1) | lp | 3.1.1.-, 3.1.1.3 | A0A1D8PDD7 or A0A1D8PIX8 or A0A1D8PL60 or Q5AM72 | 22345606
r_2412: diacylglycerol acyltransferase (1-18:0, 2-16:1, 3-16:1), lipid particle | palmitoleoyl-CoA(4-) + diglyceride (1-18:0, 2-16:1) → coenzyme A + triglyceride (1-18:0, 2-16:1, 3-16:1) | lp | 2.3.1.20, 2.3.1.22 | Q59SS8 | 22345606
r_3273: TAG lipase (1-18:0, 2-16:1, 3-16:1), lipid particle | triglyceride (1-18:0, 2-16:1, 3-16:1) + H2O → H+ + palmitoleate + diglyceride (1-18:0, 2-16:1) | lp | 3.1.1.-, 3.1.1.3 | A0A1D8PDD7 or A0A1D8PIX8 or A0A1D8PL60 or Q5AM72 | 22345606
r_2420: diacylglycerol acyltransferase (1-18:0, 2-16:1, 3-18:0), lipid particle | stearoyl-CoA + diglyceride (1-18:0, 2-16:1) → coenzyme A + triglyceride (1-18:0, 2-16:1, 3-18:0) | lp | 2.3.1.20, 2.3.1.22 | Q59SS8 | 22345606
r_3274: TAG lipase (1-18:0, 2-16:1, 3-18:0), lipid particle | triglyceride (1-18:0, 2-16:1, 3-18:0) + H2O → H+ + stearate + diglyceride (1-18:0, 2-16:1) | lp | 3.1.1.-, 3.1.1.3 | A0A1D8PDD7 or A0A1D8PIX8 or A0A1D8PL60 or Q5AM72 | 22345606
r_2428: diacylglycerol acyltransferase (1-18:0, 2-16:1, 3-18:1), lipid particle | oleoyl-CoA + diglyceride (1-18:0, 2-16:1) → coenzyme A + triglyceride (1-18:0, 2-16:1, 3-18:1) | lp | 2.3.1.20, 2.3.1.22 | Q59SS8 | 22345606
r_3275: TAG lipase (1-18:0, 2-16:1, 3-18:1), lipid particle | triglyceride (1-18:0, 2-16:1, 3-18:1) + H2O → H+ + oleate + diglyceride (1-18:0, 2-16:1) | lp | 3.1.1.-, 3.1.1.3 | A0A1D8PDD7 or A0A1D8PIX8 or A0A1D8PL60 or Q5AM72 | 22345606
r_3298: DAG lipase (1-18:0, 2-16:1), lipid particle | diglyceride (1-18:0, 2-16:1) + H2O → H+ + palmitoleate + 1-monoglyceride (18:0) | lp | 3.1.1.3 | A0A1D8PL60 | 22345606
r_3310: MAG lipase (1-18:0), lipid particle | H2O + 1-monoglyceride (18:0) → H+ + stearate + glycerol | lp | 3.1.1.23 | A0A1D8PEQ8 | 22345606
r_2405: diacylglycerol acyltransferase (1-18:0, 2-18:1, 3-16:0), lipid particle | palmitoyl-CoA + diglyceride (1-18:0, 2-18:1) → coenzyme A + triglyceride (1-18:0, 2-18:1, 3-16:0) | lp | 2.3.1.20, 2.3.1.22 | Q59SS8 | 22345606
r_3288: TAG lipase (1-18:0, 2-18:1, 3-16:0), lipid particle | triglyceride (1-18:0, 2-18:1, 3-16:0) + H2O → H+ + palmitate + diglyceride (1-18:0, 2-18:1) | lp | 3.1.1.-, 3.1.1.3 | A0A1D8PDD7 or A0A1D8PIX8 or A0A1D8PL60 or Q5AM72 | 22345606
r_2413: diacylglycerol acyltransferase (1-18:0, 2-18:1, 3-16:1), lipid particle | palmitoleoyl-CoA(4-) + diglyceride (1-18:0, 2-18:1) → coenzyme A + triglyceride (1-18:0, 2-18:1, 3-16:1) | lp | 2.3.1.20, 2.3.1.22 | Q59SS8 | 22345606
r_3289: TAG lipase (1-18:0, 2-18:1, 3-16:1), lipid particle | triglyceride (1-18:0, 2-18:1, 3-16:1) + H2O → H+ + palmitoleate + diglyceride (1-18:0, 2-18:1) | lp | 3.1.1.-, 3.1.1.3 | A0A1D8PDD7 or A0A1D8PIX8 or A0A1D8PL60 or Q5AM72 | 22345606
r_2421: diacylglycerol acyltransferase (1-18:0, 2-18:1, 3-18:0), lipid particle | stearoyl-CoA + diglyceride (1-18:0, 2-18:1) → coenzyme A + triglyceride (1-18:0, 2-18:1, 3-18:0) | lp | 2.3.1.20, 2.3.1.22 | Q59SS8 | 22345606
r_3290: TAG lipase (1-18:0, 2-18:1, 3-18:0), lipid particle | triglyceride (1-18:0, 2-18:1, 3-18:0) + H2O → H+ + stearate + diglyceride (1-18:0, 2-18:1) | lp | 3.1.1.-, 3.1.1.3 | A0A1D8PDD7 or A0A1D8PIX8 or A0A1D8PL60 or Q5AM72 | 22345606
r_2429: diacylglycerol acyltransferase (1-18:0, 2-18:1, 3-18:1), lipid particle | oleoyl-CoA + diglyceride (1-18:0, 2-18:1) → coenzyme A + triglyceride (1-18:0, 2-18:1, 3-18:1) | lp | 2.3.1.20, 2.3.1.22 | Q59SS8 | 22345606
r_3291: TAG lipase (1-18:0, 2-18:1, 3-18:1), lipid particle | triglyceride (1-18:0, 2-18:1, 3-18:1) + H2O → H+ + oleate + diglyceride (1-18:0, 2-18:1) | lp | 3.1.1.-, 3.1.1.3 | A0A1D8PDD7 or A0A1D8PIX8 or A0A1D8PL60 or Q5AM72 | 22345606
r_3302: DAG lipase (1-18:0, 2-18:1), lipid particle | diglyceride (1-18:0, 2-18:1) + H2O → H+ + oleate + 1-monoglyceride (18:0) | lp | 3.1.1.3 | A0A1D8PL60 | 22345606
r_2406: diacylglycerol acyltransferase (1-18:1, 2-16:1, 3-16:0), lipid particle | palmitoyl-CoA + diglyceride (1-18:1, 2-16:1) → coenzyme A + triglyceride (1-18:1, 2-16:1, 3-16:0) | lp | 2.3.1.20, 2.3.1.22 | Q59SS8 | 22345606
r_3276: TAG lipase (1-18:1, 2-16:1, 3-16:0), lipid particle | triglyceride (1-18:1, 2-16:1, 3-16:0) + H2O → H+ + palmitate + diglyceride (1-18:1, 2-16:1) | lp | 3.1.1.-, 3.1.1.3 | A0A1D8PDD7 or A0A1D8PIX8 or A0A1D8PL60 or Q5AM72 | 22345606
r_2414: diacylglycerol acyltransferase (1-18:1, 2-16:1, 3-16:1), lipid particle | palmitoleoyl-CoA(4-) + diglyceride (1-18:1, 2-16:1) → coenzyme A + triglyceride (1-18:1, 2-16:1, 3-16:1) | lp | 2.3.1.20, 2.3.1.22 | Q59SS8 | 22345606
r_3277: TAG lipase (1-18:1, 2-16:1, 3-16:1), lipid particle | triglyceride (1-18:1, 2-16:1, 3-16:1) + H2O → H+ + palmitoleate + diglyceride (1-18:1, 2-16:1) | lp | 3.1.1.-, 3.1.1.3 | A0A1D8PDD7 or A0A1D8PIX8 or A0A1D8PL60 or Q5AM72 | 22345606
r_2422: diacylglycerol acyltransferase (1-18:1, 2-16:1, 3-18:0), lipid particle | stearoyl-CoA + diglyceride (1-18:1, 2-16:1) → coenzyme A + triglyceride (1-18:1, 2-16:1, 3-18:0) | lp | 2.3.1.20, 2.3.1.22 | Q59SS8 | 22345606
r_3278: TAG lipase (1-18:1, 2-16:1, 3-18:0), lipid particle | triglyceride (1-18:1, 2-16:1, 3-18:0) + H2O → H+ + stearate + diglyceride (1-18:1, 2-16:1) | lp | 3.1.1.-, 3.1.1.3 | A0A1D8PDD7 or A0A1D8PIX8 or A0A1D8PL60 or Q5AM72 | 22345606
r_2430: diacylglycerol acyltransferase (1-18:1, 2-16:1, 3-18:1), lipid particle | oleoyl-CoA + diglyceride (1-18:1, 2-16:1) → coenzyme A + triglyceride (1-18:1, 2-16:1, 3-18:1) | lp | 2.3.1.20, 2.3.1.22 | Q59SS8 | 22345606
r_3279: TAG lipase (1-18:1, 2-16:1, 3-18:1), lipid particle | triglyceride (1-18:1, 2-16:1, 3-18:1) + H2O → H+ + oleate + diglyceride (1-18:1, 2-16:1) | lp | 3.1.1.-, 3.1.1.3 | A0A1D8PDD7 or A0A1D8PIX8 or A0A1D8PL60 or Q5AM72 | 22345606
r_3299: DAG lipase (1-18:1, 2-16:1), lipid particle | diglyceride (1-18:1, 2-16:1) + H2O → H+ + palmitoleate + 1-monoglyceride (18:1) | lp | 3.1.1.3 | A0A1D8PL60 | 22345606
r_3311: MAG lipase (1-18:1), lipid particle | H2O + 1-monoglyceride (18:1) → H+ + oleate + glycerol | lp | 3.1.1.23 | A0A1D8PEQ8 | 22345606
r_2407: diacylglycerol acyltransferase (1-18:1, 2-18:1, 3-16:0), lipid particle | palmitoyl-CoA + diglyceride (1-18:1, 2-18:1) → coenzyme A + triglyceride (1-18:1, 2-18:1, 3-16:0) | lp | 2.3.1.20, 2.3.1.22 | Q59SS8 | 22345606
r_3292: TAG lipase (1-18:1, 2-18:1, 3-16:0), lipid particle | triglyceride (1-18:1, 2-18:1, 3-16:0) + H2O → H+ + palmitate + diglyceride (1-18:1, 2-18:1) | lp | 3.1.1.-, 3.1.1.3 | A0A1D8PDD7 or A0A1D8PIX8 or A0A1D8PL60 or Q5AM72 | 22345606
r_2415: diacylglycerol acyltransferase (1-18:1, 2-18:1, 3-16:1), lipid particle | palmitoleoyl-CoA(4-) + diglyceride (1-18:1, 2-18:1) → coenzyme A + triglyceride (1-18:1, 2-18:1, 3-16:1) | lp | 2.3.1.20, 2.3.1.22 | Q59SS8 | 22345606
r_3293: TAG lipase (1-18:1, 2-18:1, 3-16:1), lipid particle | triglyceride (1-18:1, 2-18:1, 3-16:1) + H2O → H+ + palmitoleate + diglyceride (1-18:1, 2-18:1) | lp | 3.1.1.-, 3.1.1.3 | A0A1D8PDD7 or A0A1D8PIX8 or A0A1D8PL60 or Q5AM72 | 22345606
r_2423: diacylglycerol acyltransferase (1-18:1, 2-18:1, 3-18:0), lipid particle | stearoyl-CoA + diglyceride (1-18:1, 2-18:1) → coenzyme A + triglyceride (1-18:1, 2-18:1, 3-18:0) | lp | 2.3.1.20, 2.3.1.22 | Q59SS8 | 22345606
r_3294: TAG lipase (1-18:1, 2-18:1, 3-18:0), lipid particle | triglyceride (1-18:1, 2-18:1, 3-18:0) + H2O → H+ + stearate + diglyceride (1-18:1, 2-18:1) | lp | 3.1.1.-, 3.1.1.3 | A0A1D8PDD7 or A0A1D8PIX8 or A0A1D8PL60 or Q5AM72 | 22345606
r_2431: diacylglycerol acyltransferase (1-18:1, 2-18:1, 3-18:1), lipid particle | oleoyl-CoA + diglyceride (1-18:1, 2-18:1) → coenzyme A + triglyceride (1-18:1, 2-18:1, 3-18:1) | lp | 2.3.1.20, 2.3.1.22 | Q59SS8 | 22345606
r_3295: TAG lipase (1-18:1, 2-18:1, 3-18:1), lipid particle | triglyceride (1-18:1, 2-18:1, 3-18:1) + H2O → H+ + oleate + diglyceride (1-18:1, 2-18:1) | lp | 3.1.1.-, 3.1.1.3 | A0A1D8PDD7 or A0A1D8PIX8 or A0A1D8PL60 or Q5AM72 | 22345606
r_3303: DAG lipase (1-18:1, 2-18:1), lipid particle | diglyceride (1-18:1, 2-18:1) + H2O → H+ + oleate + 1-monoglyceride (18:1) | lp | 3.1.1.3 | A0A1D8PL60 | 22345606
r_3224: DGPP phosphatase (1-16:0, 2-16:1), vacuolar membrane | H2O + 1,2-diacylglycerol 3-diphosphate (1-16:0, 2-16:1) → phosphatidate (1-16:0, 2-16:1) + phosphate + 2 H+ | vm | 3.1.3.4, 3.1.3.81 | A0A1D8PPA6 | 22345606
r_3340: PA kinase (1-16:0, 2-16:1), vacuolar membrane | phosphatidate (1-16:0, 2-16:1) + H+ + ATP ⇌ ADP + 1,2-diacylglycerol 3-diphosphate (1-16:0, 2-16:1) | vm | - | - | -
r_3225: DGPP phosphatase (1-16:1, 2-16:1), vacuolar membrane | H2O + 1,2-diacylglycerol 3-diphosphate (1-16:1, 2-16:1) → phosphate + phosphatidate (1-16:1, 2-16:1) + 2 H+ | vm | 3.1.3.4, 3.1.3.81 | A0A1D8PPA6 | 22345606
r_3341: PA kinase (1-16:1, 2-16:1), vacuolar membrane | phosphatidate (1-16:1, 2-16:1) + H+ + ATP ⇌ ADP + 1,2-diacylglycerol 3-diphosphate (1-16:1, 2-16:1) | vm | - | - | -
r_3226: DGPP phosphatase (1-18:0, 2-16:1), vacuolar membrane | H2O + 1,2-diacylglycerol 3-diphosphate (1-18:0, 2-16:1) → phosphate + phosphatidate (1-18:0, 2-16:1) + 2 H+ | vm | 3.1.3.4, 3.1.3.81 | A0A1D8PPA6 | 22345606
r_3342: PA kinase (1-18:0, 2-16:1), vacuolar membrane | phosphatidate (1-18:0, 2-16:1) + H+ + ATP ⇌ ADP + 1,2-diacylglycerol 3-diphosphate (1-18:0, 2-16:1) | vm | - | - | -
r_3227: DGPP phosphatase (1-18:1, 2-16:1), vacuolar membrane | H2O + 1,2-diacylglycerol 3-diphosphate (1-18:1, 2-16:1) → phosphate + phosphatidate (1-18:1, 2-16:1) + 2 H+ | vm | 3.1.3.4, 3.1.3.81 | A0A1D8PPA6 | 22345606
r_3343: PA kinase (1-18:1, 2-16:1), vacuolar membrane | phosphatidate (1-18:1, 2-16:1) + H+ + ATP ⇌ ADP + 1,2-diacylglycerol 3-diphosphate (1-18:1, 2-16:1) | vm | - | - | -
r_3228: DGPP phosphatase (1-16:0, 2-18:1), vacuolar membrane | H2O + 1,2-diacylglycerol 3-diphosphate (1-16:0, 2-18:1) → phosphate + phosphatidate (1-16:0, 2-18:1) + 2 H+ | vm | 3.1.3.4, 3.1.3.81 | A0A1D8PPA6 | 22345606
r_3344: PA kinase (1-16:0, 2-18:1), vacuolar membrane | phosphatidate (1-16:0, 2-18:1) + H+ + ATP ⇌ ADP + 1,2-diacylglycerol 3-diphosphate (1-16:0, 2-18:1) | vm | - | - | -
r_3229: DGPP phosphatase (1-16:1, 2-18:1), vacuolar membrane | H2O + 1,2-diacylglycerol 3-diphosphate (1-16:1, 2-18:1) → phosphate + phosphatidate (1-16:1, 2-18:1) + 2 H+ | vm | 3.1.3.4, 3.1.3.81 | A0A1D8PPA6 | 22345606
r_3345: PA kinase (1-16:1, 2-18:1), vacuolar membrane | phosphatidate (1-16:1, 2-18:1) + H+ + ATP ⇌ ADP + 1,2-diacylglycerol 3-diphosphate (1-16:1, 2-18:1) | vm | - | - | -
r_3230: DGPP phosphatase (1-18:0, 2-18:1), vacuolar membrane | H2O + 1,2-diacylglycerol 3-diphosphate (1-18:0, 2-18:1) → phosphate + phosphatidate (1-18:0, 2-18:1) + 2 H+ | vm | 3.1.3.4, 3.1.3.81 | A0A1D8PPA6 | 22345606
r_3346: PA kinase (1-18:0, 2-18:1), vacuolar membrane | phosphatidate (1-18:0, 2-18:1) + H+ + ATP ⇌ ADP + 1,2-diacylglycerol 3-diphosphate (1-18:0, 2-18:1) | vm | - | - | -
r_3231: DGPP phosphatase (1-18:1, 2-18:1), vacuolar membrane | H2O + 1,2-diacylglycerol 3-diphosphate (1-18:1, 2-18:1) → phosphate + phosphatidate (1-18:1, 2-18:1) + 2 H+ | vm | 3.1.3.4, 3.1.3.81 | A0A1D8PPA6 | 22345606
r_3347: PA kinase (1-18:1, 2-18:1), vacuolar membrane | phosphatidate (1-18:1, 2-18:1) + H+ + ATP ⇌ ADP + 1,2-diacylglycerol 3-diphosphate (1-18:1, 2-18:1) | vm | - | - | -